AGORA2 Enterococcus faecalis Com 2: Pyruvate metabolism
Organism: Enterococcus faecalis Com 2
17 reactions and 23 genes.

1. acetaldehyde dehydrogenase (acetylating) (ACALD), EC 1.2.1.10
   Acetaldehyde + CoA + NAD+ <=> Acetyl-CoA + H+ + NADH  (cytosol)
   Genes: UE5_RS11560 or UE5_RS08045
   MetaNetX MNXR353

2. Acetyl-CoA:carbon-dioxide ligase (ADP-forming) (ACCOACL), EC 6.4.1.2
   Acetyl-CoA + Carboxybiotin-carboxyl-carrier protein => Holocarboxylase (biotin covalent bound to Lys residue of apoC) + Malonyl-CoA  (cytosol)
   Genes: UE5_RS16285 and UE5_RS16280
   MetaNetX MNXR48676

3. Pyruvate-flavodoxin oxidoreductase (EC 1.2.7.-) (POR4), EC 1.2.7.1
   Acetyl-CoA + CO2 + Reduced ferredoxin <=> CoA + Oxidized ferredoxin + H+ + Pyruvate  (cytosol)
   Genes: UE5_RS13525 or UE5_RS14760
   MetaNetX MNXR84837

4. pyruvate formate lyase (PFL), EC 2.3.1.54
   CoA + Pyruvate => Acetyl-CoA + Formate  (cytosol)
   Genes: UE5_RS11505 or UE5_RS11500
   MetaNetX MNXR4175

5. phosphotransacetylase (PTAr), EC 2.3.1.8
   Acetyl-CoA + phosphate <=> Acetyl phosphate + CoA  (cytosol)
   Genes: UE5_RS08290
   MetaNetX MNXR4502

6. acetate kinase (ACKr), EC 2.7.2.1
   Acetate + ATP <=> Acetyl phosphate + ADP  (cytosol)
   Genes: UE5_RS13240
   MetaNetX MNXR390

7. alcohol dehydrogenase (glycerol) (ALCD19), EC 1.1.1.1
   D-Glyceraldehyde + H+ + NADH <=> Glycerol + NAD+  (cytosol)
   Genes: UE5_RS11605 or UE5_RS08045 or UE5_RS12520
   MetaNetX MNXR68334

8. alcohol dehydrogenase (butanol) (ALCD4), EC 1.1.1.-
   butanol + NAD+ <=> Butanal + H+ + NADH  (cytosol)
   Genes: UE5_RS04660 and unknown gene
   MetaNetX MNXR15352

9. Dihydroxyacetone phosphotransferase (DHAPT), EC 2.7.1.121
   glycerone + Phosphoenolpyruvate => Dihydroxyacetone phosphate + Pyruvate  (cytosol)
   Genes: UE5_RS10650 or UE5_RS10650 or UE5_RS10660 or UE5_RS10655
   MetaNetX MNXR1539

10. Methylglyoxal Synthase (MGSA), EC 4.2.3.3
   Dihydroxyacetone phosphate => methylglyoxal + phosphate  (cytosol)
   Genes: UE5_RS08240
   Rhea 17940; KEGG R01016; MetaNetX MNXR101551

11. Lactoylglutathione Lyase (LGTHL), EC 4.4.1.5
   Reduced glutathione + methylglyoxal => (R)-S-lactoylglutathionate(1-)  (cytosol)
   Genes: UE5_RS09565
   Rhea 19072; KEGG R02530; MetaNetX MNXR100355

12. Hydroxyacylglutathione Hydrolase (GLYOX), EC 3.1.2.6
   H2O + (R)-S-lactoylglutathionate(1-) => Reduced glutathione + H+ + D-lactate  (cytosol)
   Genes: UE5_RS14325
   Rhea 25248; KEGG R01736; MetaNetX MNXR100353

13. Lactaldehyde Dehydrogenase (LCADi), EC 1.2.1.22
   H2O + (S)-lactaldehyde + NAD+ => 2 H+ + L-lactate + NADH  (cytosol)
   Genes: UE5_RS04960
   Rhea 14280; KEGG R01446; MetaNetX MNXR101018

14. L-Lactate dehydrogenase, irreversible (L_LACD)
   2 Ferricytochrome c + L-lactate => 2 Ferrocytochrome C + 2 H+ + Pyruvate  (cytosol)
   Genes: UE5_RS04965 or UE5_RS06660

15. L-Lactate dehydrogenase (ubiquinone) (L_LACD2), EC 1.1.2.3
   L-lactate + Ubiquinone-8 => Pyruvate + Ubiquinol-8  (cytosol)
   Genes: UE5_RS04965 or UE5_RS06660
   MetaNetX MNXR55668

16. L-Lactate dehydrogenase (menaquinone) (L_LACD3), EC 1.1.2.3
   L-lactate + Menaquinone 8 => Menaquinol 8 + Pyruvate  (cytosol)
   Genes: UE5_RS04965 or UE5_RS06660
   MetaNetX MNXR69304

17. Malic Enzyme (NADP) (ME2), EC 1.1.1.40
   L-malate + NADP+ => CO2 + NADPH + Pyruvate  (cytosol)
   Genes: UE5_RS09890
   Rhea 18256; KEGG R00216; MetaNetX MNXR101443